1502.338 (emmamglass/PATHGENN): Methane metabolism
Organism: Clostridium perfringens
10 reactions and 14 genes.
The model file names no subsystems; reactions are grouped by the subsystem or pathway that their identifiers have in BiGG, VMH, KEGG or MetaCyc, so a group may be only a fragment of its pathway.
Gene identifiers with a prefix, such as dat:HRM2_03480, appear to be sequence matches in KEGG and can belong to other species.

1. rxn07849, EC 1.2.99.5
   Formylmethanofuran + H2O <=> Formate + Methanofuran  (cytosol)
   Genes: dat:HRM2_03480 or mhi:Mhar_0798

2. Formate dehydrogenase (NADP+), EC 1.17.1.10, 1.2.1.43
   NADP + Formate => NADPH + CO2  (cytosol)
   Genes: dsa:Desal_1735

3. Fructose-Bisphosphate Aldolase, Putative, EC 4.1.2.13
   Glyceraldehyde3-phosphate + Glycerone-phosphate <=> D-fructose-1,6-bisphosphate  (cytosol)
   Genes: cpe:CPE0086 or cpe:CPE1350

4. Phosphofructokinase, EC 2.7.1.11
   D-fructose-6-phosphate + ATP <=> ADP + H+ + D-fructose-1,6-bisphosphate  (cytosol)
   Genes: cpr:CPR_1446 or cpe:CPE0361 or cpe:CPE1185

5. carbon-monoxide,water:ferredoxin oxidoreductase, EC 1.2.7.4
   CO2 + 3 H+ + Reducedferredoxin <=> CO + H2O + Oxidizedferredoxin  (cytosol)
   Genes: cpe:CPE1796

6. Hydrogen:Coenzyme F420 Oxidoreductase, EC 1.12.98.1
   Coenzyme F420 + H+ + H2 <=> Reduced coenzyme F420  (cytosol)
   Genes: mpro:BJP34_09040

7. D-Arabino-Hex-3-Ulose-6-Phosphate Isomerase, EC 5.3.1.27
   D-arabino-6-Phospho-hex-3-ulose <=> D-fructose-6-phosphate  (cytosol)
   Genes: vil:CFK37_17675

8. (2S)-Lactyl-2-Diphospho-5'-Guanosine:7,8-Didemethyl-8-Hydroxy-5-Deazariboflavin Lactylphosphotransferase, EC 2.7.8.28
   7,8-didemethyl-8-hydroxy-5-deazariboflavin + lactyl-(2)-diphospho-(5')-guanosine => 10-[(2S,3S,4R)-5-{[(1S)-1-carboxylatoethyl phosphonato]oxy}-2,3,4-trihydroxypentyl]-8-hydroxy- 2,4-dioxo-2H,3H,4H,10H-pyrimido[4,5-b]quinolin-3-ide + H+ + GMP  (cytosol)
   Genes: metf:CFE53_04155

9. (R)-2-phospho-3-sulfolactate phosphohydrolase, EC 3.1.3.71
   (2R)-Phosphosulfolactate + H2O => (2R)-3-Sulfolactate + Phosphate  (cytosol)
   Genes: cpf:CPF_2881

10. 5,10-methylenetetrahydromethanopterin:glycine hydroxymethyltransferase, EC 2.1.2.-, 2.1.2.1
   H4MPT + L-Serine <=> 5,10-Methylenetetrahydromethanopterin + H2O + Glycine  (cytosol)
   Genes: cpf:CPF_2184

Genes: dat:HRM2_03480, mhi:Mhar_0798, cpe:CPE0086, cpe:CPE1350, cpr:CPR_1446, cpe:CPE0361, cpe:CPE1185, cpe:CPE1796, mpro:BJP34_09040, vil:CFK37_17675, dsa:Desal_1735, metf:CFE53_04155, cpf:CPF_2881, cpf:CPF_2184